Pathway: Sulfur metabolism - Mycobacterium avium subsp. paratuberculosis K-10
KEGG pathway mpa00920
Organism: Mycobacterium avium subsp. paratuberculosis K-10 (Prokaryotes > Bacteria > Actinomycetota > Mycobacterium)
Genes are placed on KEGG's reference pathway by orthology. The organism may not use every step.
Class: Metabolism > Energy metabolism

[Assimilatory sulfate reduction, sulfate => H2S (module M00176, complete in this genome)]
1) Sulfate <=> Adenylyl sulfate. ATP + Sulfate <=> Diphosphate + Adenylyl sulfate (R00529, EC 2.7.7.4). Catalysed by bifunctional enzyme CysN/CysC: cysN (MAP_2484c); sulfate adenylyltransferase subunit 2: cysD (MAP_2485c); sulfate adenylyltransferase: MAP_2598c.
2) Adenylyl sulfate => 3'-Phosphoadenylyl sulfate. ATP + Adenylyl sulfate <=> ADP + 3'-Phosphoadenylyl sulfate (R00509, EC 2.7.1.25). Catalysed by adenylylsulfate kinase: MAP_2599c; bifunctional enzyme CysN/CysC: cysN.
3) 3'-Phosphoadenylyl sulfate => Sulfite. Thioredoxin + 3'-Phosphoadenylyl sulfate <=> Thioredoxin disulfide + Sulfite + Adenosine 3',5'-bisphosphate (R02021, EC 1.8.4.8). Catalysed by phosphoadenosine phosphosulfate reductase: cysH (MAP_2036), cysH (MAP_2209).
4) Sulfite <=> Hydrogen sulfide. Hydrogen sulfide + 3 NADP+ + 3 H2O <=> Sulfite + 3 NADPH + 3 H+ (R00858, EC 1.8.1.2). Catalysed by sulfite reductase (NADPH) flavoprotein alpha-component: fdhF (MAP_2104). Alternatively: Hydrogen sulfide + 6 Oxidized ferredoxin + 3 H2O <=> Sulfite + 6 Reduced ferredoxin + 6 H+ (R00859, EC 1.8.7.1). Catalysed by sulfite reductase (ferredoxin): nirA (MAP_2035), nirA (MAP_2208).

[Cysteine biosynthesis, serine => cysteine (module M00021, complete in this genome)]
1) L-Serine => O-Acetyl-L-serine. L-Serine + Acetyl-CoA <=> O-Acetyl-L-serine + CoA (R00586, EC 2.3.1.30). Catalysed by serine O-acetyltransferase: cysE (MAP_2124).
2) O-Acetyl-L-serine + Hydrogen sulfide => L-Cysteine. O-Acetyl-L-serine + Hydrogen sulfide <=> L-Cysteine + Acetate (R00897, EC 2.5.1.47). Catalysed by cysteine synthase: MAP_0390c, cysK (MAP_2123).

[Further reactions]
  3'-Phosphoadenylyl sulfate => Adenylyl sulfate. 3'-Phosphoadenylyl sulfate + H2O <=> Adenylyl sulfate + Orthophosphate (R00508, EC 3.1.3.7). Catalysed by 3'(2'), 5'-bisphosphate nucleotidase: cysQ (MAP_1877c), cysQ (MAP_2058c); bifunctional oligoribonuclease and PAP phosphatase NrnA: MAP_2905c.
  O-Succinyl-L-homoserine + Hydrogen sulfide => Succinate + L-Homocysteine. O-Succinyl-L-homoserine + Hydrogen sulfide <=> L-Homocysteine + Succinate (R01288, EC 2.5.1.48, 2.5.1.-). Catalysed by cystathionine gamma-synthase: metB (MAP_1026); O-succinylhomoserine sulfhydrylase: metZ (MAP_3873).
  Methanethiol => Dimethyl sulfide. S-Adenosyl-L-methionine + Methanethiol <=> S-Adenosyl-L-homocysteine + Dimethyl sulfide (R11546, EC 2.1.1.334). Catalysed by methanethiol S-methyltransferase: MAP_3351c.
  Thiosulfate => Sulfite. Thiosulfate + Cyanide ion <=> Sulfite + Thiocyanate (R01931, EC 2.8.1.1). Catalysed by thiosulfate/3-mercaptopyruvate sulfurtransferase: cysA3 (MAP_0645c), sseB (MAP_2046), sseA (MAP_3402).
  L-Homoserine => O-Succinyl-L-homoserine. Succinyl-CoA + L-Homoserine <=> CoA + O-Succinyl-L-homoserine (R01777, EC 2.3.1.46). Catalysed by homoserine O-acetyltransferase/O-succinyltransferase: metA (MAP_3458).
  Alkanesulfonate => Sulfite. Alkanesulfonate + Reduced FMN + Oxygen <=> Aldehyde + FMN + Sulfite + H2O (R07210, EC 1.14.14.5). Catalysed by alkanesulfonate monooxygenase: MAP_1082c, MAP_4013.
  Methanesulfonic acid => Sulfite. Methanesulfonic acid + Reduced FMN + Oxygen <=> FMN + Sulfite + H2O + Formaldehyde (R10206, EC 1.14.14.34, 1.14.14.5). Catalysed by alkanesulfonate monooxygenase: MAP_1082c, MAP_4013.

[Other genes on the map]
  cysA (MAP_2210c): CysA [K02045; EC 7.3.2.3]
  cysT (MAP_2212c): sulfate/thiosulfate transport system permease protein [K02046]
  cysW (MAP_2211c): sulfate/thiosulfate transport system permease protein [K02047]
  MAP_0145: hypothetical protein [K15553]
  MAP_0144: hypothetical protein [K15555; EC 7.6.2.14]
  MAP_1110: hypothetical protein [K15555; EC 7.6.2.14]
  MAP_1808c: hypothetical protein [K15555; EC 7.6.2.14]
  subI (MAP_2213c): sulfate/thiosulfate transport system substrate-binding protein [K23163]

[Modules complete in this genome]
  Cysteine biosynthesis, serine => cysteine (M00021)
  Assimilatory sulfate reduction, sulfate => H2S (M00176)
